Biosynthesis of nucleotide sugars - Campylobacter lari RM2100
KEGG pathway cla01250
Organism: Campylobacter lari RM2100 (Prokaryotes > Bacteria > Campylobacterota > Campylobacter)
Derived from the reference map by orthology, which does not show that the pathway is active here.
Class: Pathway map

UDP-MurNAc biosynthesis, Fru-6P => UDP-MurNAc (module M00995, complete in this genome):
1. D-Fructose 6-phosphate => D-Glucosamine 6-phosphate. L-Glutamine + D-Fructose 6-phosphate <=> L-Glutamate + D-Glucosamine 6-phosphate (R00768, EC 2.6.1.16). Catalysed by glutamine---fructose-6-phosphate transaminase (isomerizing): glmS (CLA_0425).
2. D-Glucosamine 6-phosphate => alpha-D-Glucosamine 1-phosphate. alpha-D-Glucosamine 1-phosphate <=> D-Glucosamine 6-phosphate (R02060, EC 5.4.2.10). Catalysed by phosphoglucosamine mutase: glmM (CLA_1566).
3. alpha-D-Glucosamine 1-phosphate => N-Acetyl-alpha-D-glucosamine 1-phosphate. Acetyl-CoA + alpha-D-Glucosamine 1-phosphate <=> CoA + N-Acetyl-alpha-D-glucosamine 1-phosphate (R05332, EC 2.3.1.157). Catalysed by bifunctional UDP-N-acetylglucosamine pyrophosphorylase / glucosamine-1-phosphate N-acetyltransferase: glmU (CLA_0981).
4. N-Acetyl-alpha-D-glucosamine 1-phosphate => UDP-N-acetyl-alpha-D-glucosamine. UTP + N-Acetyl-alpha-D-glucosamine 1-phosphate <=> Diphosphate + UDP-N-acetyl-alpha-D-glucosamine (R00416, EC 2.7.7.23). Catalysed by bifunctional UDP-N-acetylglucosamine pyrophosphorylase / glucosamine-1-phosphate N-acetyltransferase: glmU.
5. UDP-N-acetyl-alpha-D-glucosamine => UDP-N-acetyl-3-(1-carboxyvinyl)-D-glucosamine. Phosphoenolpyruvate + UDP-N-acetyl-alpha-D-glucosamine <=> UDP-N-acetyl-3-(1-carboxyvinyl)-D-glucosamine + Orthophosphate (R00660, EC 2.5.1.7). Catalysed by UDP-N-acetylglucosamine 1-carboxyvinyltransferase: murA (CLA_0736).
6. UDP-N-acetyl-3-(1-carboxyvinyl)-D-glucosamine => UDP-N-acetylmuramate. UDP-N-acetylmuramate + NAD+ <=> UDP-N-acetyl-3-(1-carboxyvinyl)-D-glucosamine + NADH + H+ (R03191, EC 1.3.1.98). Catalysed by UDP-N-acetylmuramate dehydrogenase: murB (CLA_0156). Alternatively: UDP-N-acetylmuramate + NADP+ <=> UDP-N-acetyl-3-(1-carboxyvinyl)-D-glucosamine + NADPH + H+ (R03192, EC 1.3.1.98). Catalysed by UDP-N-acetylmuramate dehydrogenase: murB.

CMP-Pse5Ac7Ac biosynthesis, UDP-GlcNAc => CMP-Pse5Ac7Ac (module M01007, complete in this genome):
1. UDP-N-acetyl-alpha-D-glucosamine => UDP-2-acetamido-2,6-dideoxy-beta-L-arabino-hexos-4-ulose. UDP-N-acetyl-alpha-D-glucosamine <=> UDP-2-acetamido-2,6-dideoxy-beta-L-arabino-hexos-4-ulose + H2O (R09697, EC 4.2.1.115). Catalysed by UDP-N-acetylglucosamine 4,6-dehydratase: pseB (CLA_1298).
2. UDP-2-acetamido-2,6-dideoxy-beta-L-arabino-hexos-4-ulose => UDP-4-amino-4,6-dideoxy-N-acetyl-beta-L-altrosamine. UDP-4-amino-4,6-dideoxy-N-acetyl-beta-L-altrosamine + 2-Oxoglutarate <=> UDP-2-acetamido-2,6-dideoxy-beta-L-arabino-hexos-4-ulose + L-Glutamate (R09825, EC 2.6.1.92). Catalysed by UDP-4-amino-4,6-dideoxy-L-N-acetyl-beta-L-altrosamine transaminase: pseC (CLA_1299).
3. UDP-4-amino-4,6-dideoxy-N-acetyl-beta-L-altrosamine => UDP-2,4-bis(acetamido)-2,4,6-trideoxy-beta-L-altropyranose. UDP-4-amino-4,6-dideoxy-N-acetyl-beta-L-altrosamine + Acetyl-CoA <=> UDP-2,4-bis(acetamido)-2,4,6-trideoxy-beta-L-altropyranose + CoA (R09842, EC 2.3.1.202). Catalysed by UDP-4-amino-4,6-dideoxy-N-acetyl-beta-L-altrosamine N-acetyltransferase: pseH (CLA_1321), CLA_1324.
4. UDP-2,4-bis(acetamido)-2,4,6-trideoxy-beta-L-altropyranose => 2,4-Bis(acetamido)-2,4,6-trideoxy-beta-L-altropyranose. UDP-2,4-bis(acetamido)-2,4,6-trideoxy-beta-L-altropyranose + H2O <=> 2,4-Bis(acetamido)-2,4,6-trideoxy-beta-L-altropyranose + UDP (R09834, EC 3.6.1.57). Catalysed by UDP-2,4-diacetamido-2,4,6-trideoxy-beta-L-altropyranose hydrolase: pseG (CLA_1320).
5. 2,4-Bis(acetamido)-2,4,6-trideoxy-beta-L-altropyranose => Pseudaminic acid. 2,4-Bis(acetamido)-2,4,6-trideoxy-beta-L-altropyranose + Phosphoenolpyruvate + H2O <=> Pseudaminic acid + Orthophosphate (R09841, EC 2.5.1.97). Catalysed by pseudaminic acid synthase: pseI (CLA_0169).
6. Pseudaminic acid => CMP-pseudaminic acid. Pseudaminic acid + CTP <=> CMP-pseudaminic acid + Diphosphate (R09843, EC 2.7.7.81). Catalysed by pseudaminic acid cytidylyltransferase: pseF (CLA_1319).

ADP-LDmanHep biosynthesis, sedoheptulose-7P => ADP-LDmanHep (module M00064, complete in this genome):
1. Sedoheptulose 7-phosphate <=> D-glycero-beta-D-manno-Heptose 7-phosphate (R05645, EC 5.3.1.28). Catalysed by D-sedoheptulose 7-phosphate isomerase: gmhA (CLA_0478).
2. D-glycero-beta-D-manno-Heptose 7-phosphate => D-glycero-beta-D-manno-Heptose 1,7-bisphosphate. ATP + D-glycero-beta-D-manno-Heptose 7-phosphate <=> ADP + D-glycero-beta-D-manno-Heptose 1,7-bisphosphate (R05646, EC 2.7.1.167). Catalysed by D-beta-D-heptose 7-phosphate kinase / D-beta-D-heptose 1-phosphate adenosyltransferase: waaE (CLA_0477).
3. D-glycero-beta-D-manno-Heptose 1,7-bisphosphate => D-glycero-beta-D-manno-Heptose 1-phosphate. D-glycero-beta-D-manno-Heptose 1,7-bisphosphate + H2O <=> D-glycero-beta-D-manno-Heptose 1-phosphate + Orthophosphate (R05647, EC 3.1.3.82). Catalysed by D-glycero-D-manno-heptose 1,7-bisphosphate phosphatase: gmhB (CLA_0475).
4. D-glycero-beta-D-manno-Heptose 1-phosphate => ADP-D-glycero-beta-D-manno-heptose. ATP + D-glycero-beta-D-manno-Heptose 1-phosphate <=> Diphosphate + ADP-D-glycero-beta-D-manno-heptose (R05644, EC 2.7.7.70). Catalysed by D-beta-D-heptose 7-phosphate kinase / D-beta-D-heptose 1-phosphate adenosyltransferase: waaE.
5. ADP-D-glycero-beta-D-manno-heptose <=> ADP-L-glycero-beta-D-manno-heptose (R05176, EC 5.1.3.20). Catalysed by ADP-L-glycero-D-manno-heptose 6-epimerase: waaD (CLA_0476).

CMP-KDO biosynthesis, ribulose-5P => CMP-KDO (module M00063, complete in this genome):
1. D-Ribulose 5-phosphate => D-Arabinose 5-phosphate. D-Arabinose 5-phosphate <=> D-Ribulose 5-phosphate (R01530, EC 5.3.1.13). Catalysed by arabinose-5-phosphate isomerase: kpsF (CLA_0294).
2. D-Arabinose 5-phosphate => 3-Deoxy-D-manno-octulosonate 8-phosphate. 3-Deoxy-D-manno-octulosonate 8-phosphate + Orthophosphate <=> Phosphoenolpyruvate + D-Arabinose 5-phosphate + H2O (R03254, EC 2.5.1.55). Catalysed by 2-dehydro-3-deoxyphosphooctonate aldolase (KDO 8-P synthase): kdsA (CLA_0539).
3. 3-Deoxy-D-manno-octulosonate 8-phosphate => 3-Deoxy-D-manno-octulosonate. 3-Deoxy-D-manno-octulosonate 8-phosphate + H2O <=> 3-Deoxy-D-manno-octulosonate + Orthophosphate (R03350, EC 3.1.3.45). Catalysed by 3-deoxy-D-manno-octulosonate 8-phosphate phosphatase (KDO 8-P phosphatase): kdsC (CLA_0656).
4. 3-Deoxy-D-manno-octulosonate => CMP-3-deoxy-D-manno-octulosonate. CTP + 3-Deoxy-D-manno-octulosonate <=> Diphosphate + CMP-3-deoxy-D-manno-octulosonate (R03351, EC 2.7.7.38). Catalysed by 3-deoxy-manno-octulosonate cytidylyltransferase (CMP-KDO synthetase): kdsB (CLA_0903).

UDP-BacNAc4NAc biosynthesis, UDP-GlcNAc => UDP-BacNAc4NAc (module M01010, complete in this genome):
1. UDP-N-acetyl-alpha-D-glucosamine => UDP-2-acetamido-4-dehydro-2,6-dideoxyglucose. UDP-N-acetyl-alpha-D-glucosamine <=> UDP-2-acetamido-4-dehydro-2,6-dideoxyglucose + H2O (R10266, EC 4.2.1.135). Catalysed by UDP-N-acetylglucosamine 4,6-dehydratase: pglF (CLA_1258).
2. UDP-2-acetamido-4-dehydro-2,6-dideoxyglucose => UDP-2-acetamido-4-amino-2,4,6-trideoxy-alpha-D-glucose. UDP-2-acetamido-4-amino-2,4,6-trideoxy-alpha-D-glucose + 2-Oxoglutarate <=> UDP-2-acetamido-4-dehydro-2,6-dideoxyglucose + L-Glutamate (R04529, EC 2.6.1.34). Catalysed by UDP-N-acetylbacillosamine transaminase: pglE (CLA_1257).
3. UDP-2-acetamido-4-amino-2,4,6-trideoxy-alpha-D-glucose => UDP-N,N'-diacetylbacillosamine. UDP-2-acetamido-4-amino-2,4,6-trideoxy-alpha-D-glucose + Acetyl-CoA <=> UDP-N,N'-diacetylbacillosamine + CoA (R10099, EC 2.3.1.203). Catalysed by UDP-N-acetylbacillosamine N-acetyltransferase: pglD (CLA_1256).

CMP-Leg5Ac7Ac biosynthesis, UDP-BacNAc4NAc => CMP-Leg5Ac7Ac (module M01011, complete in this genome):
1. UDP-N,N'-diacetylbacillosamine => 2,4-Diacetamido-2,4,6-trideoxy-D-mannopyranose. UDP-N,N'-diacetylbacillosamine + H2O <=> UDP + 2,4-Diacetamido-2,4,6-trideoxy-D-mannopyranose (R10187, EC 3.2.1.184). Catalysed by GDP/UDP-N,N'-diacetylbacillosamine 2-epimerase (hydrolysing): legG (CLA_1234).
2. 2,4-Diacetamido-2,4,6-trideoxy-D-mannopyranose => N,N'-Diacetyllegionaminate. 2,4-Diacetamido-2,4,6-trideoxy-D-mannopyranose + Phosphoenolpyruvate + H2O <=> N,N'-Diacetyllegionaminate + Orthophosphate (R10304, EC 2.5.1.101). Catalysed by N,N'-diacetyllegionaminate synthase: legI (CLA_1235).
3. N,N'-Diacetyllegionaminate => CMP-N,N'-diacetyllegionaminate. CTP + N,N'-Diacetyllegionaminate <=> CMP-N,N'-diacetyllegionaminate + Diphosphate (R10182, EC 2.7.7.82). Catalysed by CMP-N,N'-diacetyllegionaminic acid synthase: legF (CLA_1229).

UDP-Glc biosynthesis, Glc => UDP-Glc (module M00549, partly present):
1. alpha-D-Glucose => alpha-D-Glucose 6-phosphate. Reaction R01786 or R02189. No gene is listed for this step.
2. alpha-D-Glucose 6-phosphate => D-Glucose 1-phosphate. D-Glucose 1-phosphate <=> alpha-D-Glucose 6-phosphate (R00959, EC 5.4.2.2). Catalysed by phosphomannomutase / phosphoglucomutase: CLA_0256.
3. D-Glucose 1-phosphate => UDP-glucose. UTP + D-Glucose 1-phosphate <=> Diphosphate + UDP-glucose (R00289, EC 2.7.7.9). Catalysed by UTP--glucose-1-phosphate uridylyltransferase: galU (CLA_0250).

GDP-DDmanHep biosynthesis, sedoheptulose-7P => GDP-DDmanHep (module M01028, partly present):
1. Sedoheptulose 7-phosphate <=> D-glycero-alpha-D-manno-Heptose 7-phosphate (R09769, EC 5.3.1.28). Catalysed by D-sedoheptulose 7-phosphate isomerase: gmhA.
2. D-glycero-alpha-D-manno-Heptose 7-phosphate => D-glycero-alpha-D-manno-Heptose 1,7-bisphosphate. Reaction R09770. No gene is listed for this step.
3. D-glycero-alpha-D-manno-Heptose 1,7-bisphosphate => D-glycero-alpha-D-manno-Heptose 1-phosphate. D-glycero-alpha-D-manno-Heptose 1,7-bisphosphate + H2O <=> D-glycero-alpha-D-manno-Heptose 1-phosphate + Orthophosphate (R09771, EC 3.1.3.83). Catalysed by D-glycero-D-manno-heptose 1,7-bisphosphate phosphatase: gmhB.
4. D-glycero-alpha-D-manno-Heptose 1-phosphate => GDP-D-glycero-alpha-D-manno-heptose. Reaction R09772. No gene is listed for this step.

Further reactions:
* UDP-2-acetamido-2-deoxy-alpha-D-ribo-hex-3-uluronate => UDP-2-acetamido-3-amino-2,3-dideoxy-alpha-D-glucuronate. UDP-2-acetamido-2-deoxy-alpha-D-ribo-hex-3-uluronate + L-Glutamate <=> UDP-2-acetamido-3-amino-2,3-dideoxy-alpha-D-glucuronate + 2-Oxoglutarate (R10141, EC 2.6.1.98). Catalysed by UDP-2-acetamido-2-deoxy-ribo-hexuluronate aminotransferase: CLA_1071.
* D-Mannose 6-phosphate <=> D-Mannose 1-phosphate (R01818, EC 5.4.2.8). Catalysed by phosphomannomutase / phosphoglucomutase: CLA_0256.
* UDP-glucose <=> UDP-alpha-D-galactose (R00291, EC 5.1.3.2). Catalysed by UDP-glucose 4-epimerase: gne (CLA_1249).
* alpha-D-Glucose 6-phosphate <=> D-Fructose 6-phosphate (R13199, EC 5.3.1.9). Catalysed by glucose-6-phosphate isomerase: pgi (CLA_0249).

Modules complete in this genome:
* CMP-KDO biosynthesis, ribulose-5P => CMP-KDO (M00063)
* ADP-LDmanHep biosynthesis, sedoheptulose-7P => ADP-LDmanHep (M00064)
* UDP-GlcNAc biosynthesis, prokaryotes, Fru-6P => UDP-GlcNAc (M00909)
* UDP-MurNAc biosynthesis, Fru-6P => UDP-MurNAc (M00995)
* CMP-Pse5Ac7Ac biosynthesis, UDP-GlcNAc => CMP-Pse5Ac7Ac (M01007)
* UDP-BacNAc4NAc biosynthesis, UDP-GlcNAc => UDP-BacNAc4NAc (M01010)
* CMP-Leg5Ac7Ac biosynthesis, UDP-BacNAc4NAc => CMP-Leg5Ac7Ac (M01011)
